Ribosome - Rickettsia rickettsii Hauke
KEGG pathway rrh03010
Organism: Rickettsia rickettsii Hauke (Prokaryotes > Bacteria > Alphaproteobacteria > Rickettsia)
Genes are placed on KEGG's reference pathway by orthology. The organism may not use every step.
Class: Genetic Information Processing > Translation

[Genes]
* rpsA (RPM_04175): 30S ribosomal protein S1 [K02945]
* rpsB (RPM_00670): 30S ribosomal protein S2 [K02967]
* rpsC (RPM_05560): 30S ribosomal protein S3 [K02982]
* rpsD (RPM_02620): 30S ribosomal protein S4 [K02986]
* rpsE (RPM_05505): 30S ribosomal protein S5 [K02988]
* rpsF (RPM_00395): 30S ribosomal protein S6 [K02990]
* RPM_00985: 30S ribosomal protein S7 [K02992]
* rpsH (RPM_05520): 30S ribosomal protein S8 [K02994]
* rpsI (RPM_01770): 30S ribosomal protein S9 [K02996]
* rpsJ (RPM_05595): 30S ribosomal protein S10 [K02946]
* RPM_05475: 30S ribosomal protein S11 [K02948]
* rpsL (RPM_00980): 30S ribosomal protein S12 [K02950]
* rpsM (RPM_05480): 30S ribosomal protein S13 [K02952]
* rpsN (RPM_05525): 30S ribosomal protein S14 [K02954]
* rpsO (RPM_03735): 30S ribosomal protein S15 [K02956]
* rpsP (RPM_07485): 30S ribosomal protein S16 [K02959]
* rpsQ (RPM_05545): 30S ribosomal protein S17 [K02961]
* rpsR (RPM_00400): 30S ribosomal protein S18 [K02963]
* rpsS (RPM_05570): 30S ribosomal protein S19 [K02965]
* rpsT (RPM_05460): 30S ribosomal protein S20 [K02968]
* rpsU (RPM_05255): 30S ribosomal protein S21 [K02970]
* rplA (RPM_01010): 50S ribosomal protein L1 [K02863]
* rplB (RPM_05575): 50S ribosomal protein L2 [K02886]
* rplC (RPM_05590): 50S ribosomal protein L3 [K02906]
* rplD (RPM_05585): 50S ribosomal protein L4 [K02926]
* rplE (RPM_05530): 50S ribosomal protein L5 [K02931]
* rplF (RPM_05515): 50S ribosomal protein L6 [K02933]
* rplL (RPM_01020): 50S ribosomal protein L7/L12 [K02935]
* rplI (RPM_00405): 50S ribosomal protein L9 [K02939]
* rplJ (RPM_01015): 50S ribosomal protein L10 [K02864]
* rplK (RPM_01005): 50S ribosomal protein L11 [K02867]
* rplM (RPM_01765): 50S ribosomal protein L13 [K02871]
* rplN (RPM_05540): 50S ribosomal protein L14 [K02874]
* rplO (RPM_05495): 50S ribosomal protein L15 [K02876]
* rplP (RPM_05555): 50S ribosomal protein L16 [K02878]
* rplQ (RPM_05465): 50S ribosomal protein L17 [K02879]
* rplR (RPM_05510): 50S ribosomal protein L18 [K02881]
* rplS (RPM_00875): 50S ribosomal protein L19 [K02884]
* rplT (RPM_05180): 50S ribosomal protein L20 [K02887]
* rplU (RPM_06415): 50S ribosomal protein L21 [K02888]
* rplV (RPM_05565): 50S ribosomal protein L22 [K02890]
* rplW (RPM_05580): 50S ribosomal protein L23 [K02892]
* rplX (RPM_05535): 50S ribosomal protein L24 [K02895]
* RPM_05165: 50S ribosomal protein L25/general stress protein Ctc [K02897]
* rpmA (RPM_06420): 50S ribosomal protein L27 [K02899]
* rpmB (RPM_00785): 50S ribosomal protein L28 [K02902]
* RPM_05550: 50S ribosomal protein L29 [K02904]
* rpmD (RPM_05500): 50S ribosomal protein L30 [K02907]
* RPM_00790: 50S ribosomal protein L31 [K02909]
* rpmF (RPM_06595): 50S ribosomal protein L32 [K02911]
* rpmG (RPM_07490): 50S ribosomal protein L33 [K02913]
* rpmH (RPM_05185): 50S ribosomal protein L34 [K02914]
* rpmI (RPM_05175): 50S ribosomal protein L35 [K02916]
* rpmJ (RPM_04350): 50S ribosomal protein L36 [K02919]
* RPM_r07627: 16S ribosomal RNA [K01977]
* RPM_r07629: 23S ribosomal RNA [K01980]
* RPM_r07625: 5S ribosomal RNA [K01985]
